ViNE_precursor (diCenzo-GC/ViNE_Reconstruction): daidzein conjugates interconversion
Organism: an organism or community that the file does not name
28 reactions and 14 genes.

reaction | equation | compartment | EC | gene rule | PMID
Leave_RXN-3584_C: RXN-3584 | Leave_UDP-GLUCOSE + Leave_DAIDZEIN → Leave_PROTON + Leave_UDP + Leave_CPD-3424 | C | - | Leave_MtrunA17Chr8g0377921 | -
Leave_RXN-3585_C: RXN-3585 | Leave_ATP + Leave_WATER + Leave_MALONYL-COA + Leave_CPD-3424 → Leave_PROTON + Leave_AMP + Leave_PPI + Leave_CO-A + Leave_CPD-3425 | C | - | Leave_MtrunA17Chr7g0219331 | -
Leave_RXN-3588_C: RXN-3588 | Leave_WATER + Leave_CPD-3425 → Leave_PROTON + Leave_MALONATE + Leave_CPD-3424 | C | - | - | -
Leave_RXN-3591_C: RXN-3591 | Leave_WATER + Leave_CPD-3424 → Leave_GLC + Leave_DAIDZEIN | C | - | - | -
Root_RXN-3584_C: RXN-3584 | Root_UDP-GLUCOSE + Root_DAIDZEIN → Root_PROTON + Root_UDP + Root_CPD-3424 | C | - | Root_MtrunA17Chr8g0377921 | -
Root_RXN-3585_C: RXN-3585 | Root_ATP + Root_WATER + Root_MALONYL-COA + Root_CPD-3424 → Root_PROTON + Root_PPI + Root_AMP + Root_CO-A + Root_CPD-3425 | C | - | Root_MtrunA17Chr7g0219331 | -
Root_RXN-3588_C: RXN-3588 | Root_WATER + Root_CPD-3425 → Root_PROTON + Root_MALONATE + Root_CPD-3424 | C | - | - | -
Root_RXN-3591_C: RXN-3591 | Root_WATER + Root_CPD-3424 → Root_GLC + Root_DAIDZEIN | C | - | - | -
NoduleI_RXN-3584_C: RXN-3584 | NoduleI_UDP-GLUCOSE + NoduleI_DAIDZEIN → NoduleI_PROTON + NoduleI_UDP + NoduleI_CPD-3424 | C | - | NoduleI_MtrunA17Chr8g0377921 | -
NoduleI_RXN-3585_C: RXN-3585 | NoduleI_WATER + NoduleI_ATP + NoduleI_MALONYL-COA + NoduleI_CPD-3424 → NoduleI_PROTON + NoduleI_CO-A + NoduleI_AMP + NoduleI_PPI + NoduleI_CPD-3425 | C | - | NoduleI_MtrunA17Chr7g0219331 | -
NoduleI_RXN-3588_C: RXN-3588 | NoduleI_WATER + NoduleI_CPD-3425 → NoduleI_PROTON + NoduleI_MALONATE + NoduleI_CPD-3424 | C | - | - | -
NoduleI_RXN-3591_C: RXN-3591 | NoduleI_WATER + NoduleI_CPD-3424 → NoduleI_GLC + NoduleI_DAIDZEIN | C | - | - | -
NoduleIId_RXN-3584_C: RXN-3584 | NoduleIId_UDP-GLUCOSE + NoduleIId_DAIDZEIN → NoduleIId_PROTON + NoduleIId_UDP + NoduleIId_CPD-3424 | C | - | NoduleIId_MtrunA17Chr8g0377921 | -
NoduleIId_RXN-3585_C: RXN-3585 | NoduleIId_WATER + NoduleIId_ATP + NoduleIId_MALONYL-COA + NoduleIId_CPD-3424 → NoduleIId_PROTON + NoduleIId_CO-A + NoduleIId_AMP + NoduleIId_PPI + NoduleIId_CPD-3425 | C | - | NoduleIId_MtrunA17Chr7g0219331 | -
NoduleIId_RXN-3588_C: RXN-3588 | NoduleIId_WATER + NoduleIId_CPD-3425 → NoduleIId_PROTON + NoduleIId_MALONATE + NoduleIId_CPD-3424 | C | - | - | -
NoduleIId_RXN-3591_C: RXN-3591 | NoduleIId_WATER + NoduleIId_CPD-3424 → NoduleIId_GLC + NoduleIId_DAIDZEIN | C | - | - | -
NoduleIIp_RXN-3584_C: RXN-3584 | NoduleIIp_UDP-GLUCOSE + NoduleIIp_DAIDZEIN → NoduleIIp_PROTON + NoduleIIp_UDP + NoduleIIp_CPD-3424 | C | - | NoduleIIp_MtrunA17Chr8g0377921 | -
NoduleIIp_RXN-3585_C: RXN-3585 | NoduleIIp_WATER + NoduleIIp_ATP + NoduleIIp_MALONYL-COA + NoduleIIp_CPD-3424 → NoduleIIp_PROTON + NoduleIIp_CO-A + NoduleIIp_AMP + NoduleIIp_PPI + NoduleIIp_CPD-3425 | C | - | NoduleIIp_MtrunA17Chr7g0219331 | -
NoduleIIp_RXN-3588_C: RXN-3588 | NoduleIIp_WATER + NoduleIIp_CPD-3425 → NoduleIIp_PROTON + NoduleIIp_MALONATE + NoduleIIp_CPD-3424 | C | - | - | -
NoduleIIp_RXN-3591_C: RXN-3591 | NoduleIIp_WATER + NoduleIIp_CPD-3424 → NoduleIIp_GLC + NoduleIIp_DAIDZEIN | C | - | - | -
NoduleIZ_RXN-3584_C: RXN-3584 | NoduleIZ_UDP-GLUCOSE + NoduleIZ_DAIDZEIN → NoduleIZ_PROTON + NoduleIZ_UDP + NoduleIZ_CPD-3424 | C | - | NoduleIZ_MtrunA17Chr8g0377921 | -
NoduleIZ_RXN-3585_C: RXN-3585 | NoduleIZ_WATER + NoduleIZ_ATP + NoduleIZ_MALONYL-COA + NoduleIZ_CPD-3424 → NoduleIZ_PROTON + NoduleIZ_CO-A + NoduleIZ_AMP + NoduleIZ_PPI + NoduleIZ_CPD-3425 | C | - | NoduleIZ_MtrunA17Chr7g0219331 | -
NoduleIZ_RXN-3588_C: RXN-3588 | NoduleIZ_WATER + NoduleIZ_CPD-3425 → NoduleIZ_PROTON + NoduleIZ_MALONATE + NoduleIZ_CPD-3424 | C | - | - | -
NoduleIZ_RXN-3591_C: RXN-3591 | NoduleIZ_WATER + NoduleIZ_CPD-3424 → NoduleIZ_GLC + NoduleIZ_DAIDZEIN | C | - | - | -
NoduleIII_RXN-3584_C: RXN-3584 | NoduleIII_UDP-GLUCOSE + NoduleIII_DAIDZEIN → NoduleIII_PROTON + NoduleIII_UDP + NoduleIII_CPD-3424 | C | - | NoduleIII_MtrunA17Chr8g0377921 | -
NoduleIII_RXN-3585_C: RXN-3585 | NoduleIII_WATER + NoduleIII_ATP + NoduleIII_MALONYL-COA + NoduleIII_CPD-3424 → NoduleIII_PROTON + NoduleIII_CO-A + NoduleIII_AMP + NoduleIII_PPI + NoduleIII_CPD-3425 | C | - | NoduleIII_MtrunA17Chr7g0219331 | -
NoduleIII_RXN-3588_C: RXN-3588 | NoduleIII_WATER + NoduleIII_CPD-3425 → NoduleIII_PROTON + NoduleIII_MALONATE + NoduleIII_CPD-3424 | C | - | - | -
NoduleIII_RXN-3591_C: RXN-3591 | NoduleIII_WATER + NoduleIII_CPD-3424 → NoduleIII_GLC + NoduleIII_DAIDZEIN | C | - | - | -

Genes: Leave_MtrunA17Chr8g0377921, Leave_MtrunA17Chr7g0219331, Root_MtrunA17Chr8g0377921, Root_MtrunA17Chr7g0219331, NoduleI_MtrunA17Chr8g0377921, NoduleI_MtrunA17Chr7g0219331, NoduleIId_MtrunA17Chr8g0377921, NoduleIId_MtrunA17Chr7g0219331, NoduleIIp_MtrunA17Chr8g0377921, NoduleIIp_MtrunA17Chr7g0219331, NoduleIZ_MtrunA17Chr8g0377921, NoduleIZ_MtrunA17Chr7g0219331, NoduleIII_MtrunA17Chr8g0377921, NoduleIII_MtrunA17Chr7g0219331